Cofactor and Prosthetic Group Biosynthesis in Enterococcus saccharolyticus subsp saccharolyticus ATCC 43076
Subsystem of EMBL GEMs Enterococcus saccharolyticus subsp saccharolyticus ATCC 43076, a genome-scale metabolic model of Enterococcus saccharolyticus subsp saccharolyticus ATCC 43076. It holds 82 reactions and 63 genes.
The model file names no subsystems; reactions are grouped by the subsystem or pathway that their identifiers have in BiGG, VMH, KEGG or MetaCyc, so a group may be only a fragment of its pathway.

reaction | equation | compartment | EC | gene rule | PMID
Acyl-carrier protein synthase | Apoprotein + CoA → Acyl carrier protein + H+ + Adenosine 3',5'-bisphosphate | cytosol | 2.7.8.7 | WP_016174019.1 | -
4-aminobenzoate synthase | 4-amino-4-deoxychorismate → 4-Aminobenzoate + H+ + Pyruvate | cytosol | 4.1.3.38 | WP_016174742.1 | -
S-adenosylmethione:2-demthylmenaquinole methyltransferase (menaquinone 8) | 2-Demethylmenaquinol 8 + S-Adenosyl-L-methionine → S-Adenosyl-L-homocysteine + H+ + Menaquinol 8 | cytosol | 2.1.1.163 | - | -
Biotin synthase | Dethiobiotin + 2 Sulfur ⇌ Biotin + Hydrogen sulfide | cytosol | 2.8.1.6 | - | -
Dihydrofolate synthase | ATP + Dihydropteroate + L-Glutamate → ADP + 7,8-Dihydrofolate + H+ + Phosphate | cytosol | 6.3.2.17 | WP_016174376.1 | -
Dihydrofolate reductase | 7,8-Dihydrofolate + H+ + NADPH ⇌ NADP+ + 5,6,7,8-Tetrahydrofolate | cytosol | 1.5.1.3 | WP_016174764.1 | -
Erythrose 4-phosphate dehydrogenase | D-Erythrose 4-phosphate + H2O + NAD+ ⇌ 4-Phospho-D-erythronate + 2 H+ + NADH | cytosol | 1.2.1.72 | - | -
Erythronate 4-phosphate (4per) dehydrogenase | 4-Phospho-D-erythronate + NAD+ ⇌ H+ + NADH + 2-Oxo-3-hydroxy-4-phosphobutanoate | cytosol | 1.1.1.290 | WP_016176151.1 | -
O-Phospho-4-hydroxy-L-threonine:2-oxoglutarate aminotransferase | L-Glutamate + 2-Oxo-3-hydroxy-4-phosphobutanoate ⇌ 2-Oxoglutarate + O-Phospho-4-hydroxy-L-threonine | cytosol | 2.6.1.52 | WP_016175890.1 | -
2-oxoglutarate decarboxylase | 2-Oxoglutarate + H+ + Thiamine diphosphate → CO2 + Succinate semialdehyde-thiamin diphosphate anion | cytosol | 4.1.1.71 | - | -
2-succinyl-6-hydroxy-2,4-cyclohexadiene 1-carboxylate synthase | Isochorismate + Succinate semialdehyde-thiamin diphosphate anion → 2-Succinyl-6-hydroxy-2,4-cyclohexadiene-1-carboxylate + Pyruvate + Thiamine diphosphate | cytosol | - | WP_016175111.1 | -
O-succinylbenzoate-CoA synthase | 2-Succinyl-6-hydroxy-2,4-cyclohexadiene-1-carboxylate → H2O + O-Succinylbenzoate | cytosol | 4.2.1.113 | WP_016175113.1 | -
O-succinylbenzoate-CoA ligase | ATP + CoA + O-Succinylbenzoate → AMP + Diphosphate + O-Succinylbenzoyl-CoA | cytosol | 6.2.1.26 | WP_016175109.1 | -
Naphthoate synthase | O-Succinylbenzoyl-CoA → CoA + 1,4-Dihydroxy-2-naphthoate | cytosol | 4.1.3.36 | WP_016175108.1 | -
1,4-dihydroxy-2-naphthoate octaprenyltransferase | 1,4-Dihydroxy-2-naphthoate + All-trans-Octaprenyl diphosphate → 2-Demethylmenaquinone 8 + CO2 + H+ + Diphosphate | cytosol | - | WP_016173897.1 | -
Acidphosphatase | 2 H2O + Thiamine diphosphate → H+ + 2 Phosphate + Thiamin | cytosol | 3.1.3.2 | - | -
4-Hydroxy-L-threonine synthase | H2O + O-Phospho-4-hydroxy-L-threonine → 4-Hydroxy-L-threonine + Phosphate | cytosol | 4.2.3.1 | WP_016174917.1 | -
4-Hydroxy-L-threonine kinase | 4-Hydroxy-L-threonine + ATP → ADP + H+ + O-Phospho-4-hydroxy-L-threonine | cytosol | 2.7.1 | - | -
Glutathione oxidoreductase | Oxidized glutathione + H+ + NADPH ⇌ 2 Reduced glutathione + NADP+ | cytosol | 1.8.1.7 | WP_016173883.1 | -
Formaldehyde glutathione ligase (spontaneous) | Formaldehyde + Reduced glutathione ⇌ Hydroxymethylglutathione | cytosol | 4.4.1.22 | none (spontaneous) | -
Formaldehyde dehydrogenase | Hydroxymethylglutathione + NAD+ ⇌ S-Formylglutathione + H+ + NADH | cytosol | 1.1.1, 1.1.1.284 | WP_016175183.1 | -
S-Formylglutathione hydralase | S-Formylglutathione + H2O → Formate + Reduced glutathione + H+ | cytosol | 3.1.2.12 | WP_016175182.1 or WP_016176385.1 | -
GTP cyclohydrolase I | GTP + H2O → 2-Amino-4-hydroxy-6-(erythro-1,2,3-trihydroxypropyl)dihydropteridine triphosphate + Formate + H+ | cytosol | 3.5.4.16 | - | -
Dihydroneopterin triphosphate pyrophosphatase | 2-Amino-4-hydroxy-6-(erythro-1,2,3-trihydroxypropyl)dihydropteridine triphosphate + H2O → Dihydroneopterin monophosphate + H+ + Diphosphate | cytosol | 3.6.1.67 | WP_016173877.1 or WP_016174047.1 or WP_016174554.1 or WP_016175484.1 | -
Dihydroneopterin monophosphate dephosphorylase | Dihydroneopterin monophosphate + H2O → Dihydroneopterin + Phosphate | cytosol | 3.6.1.- | WP_016174047.1 or WP_016175484.1 or WP_016176261.1 | -
GTP diphosphokinase | ATP + GTP → AMP + Guanosine 3'-diphosphate 5'-triphosphate + H+ | cytosol | 2.7.6.5 | WP_016174137.1 or WP_016175795.1 | -
Guanosine 3'-diphosphate 5'-triphosphate 3'-diphosphatase | Guanosine 3'-diphosphate 5'-triphosphate + H2O → GTP + Diphosphate | cytosol | 3.1.7.2 | - | -
Hydroxyethylthiazole kinase | 4-Methyl-5-(2-hydroxyethyl)-thiazole + ATP → 4-Methyl-5-(2-phosphoethyl)-thiazole + ADP + H+ | cytosol | 2.7.1.50 | WP_016176121.1 | -
Thiamine-phosphate diphosphorylase | 2-Methyl-4-amino-5-hydroxymethylpyrimidine diphosphate + 4-Methyl-5-(2-phosphoethyl)-thiazole + H+ → Diphosphate + Thiamin monophosphate | cytosol | 2.5.1.3 | WP_016176122.1 or WP_016176123.1 | -
Thiamine-phosphate kinase | ATP + Thiamin monophosphate → ADP + Thiamine diphosphate | cytosol | 2.7.4.16 | - | -
Hydroxymethylpyrimidine kinase (ATP) | 4-Amino-5-hydroxymethyl-2-methylpyrimidine + ATP → 4-Amino-2-methyl-5-phosphomethylpyrimidine + ADP + H+ | cytosol | 2.7.1.49 | WP_016176123.1 or WP_016176297.1 | -
Phosphomethylpyrimidine kinase | 4-Amino-2-methyl-5-phosphomethylpyrimidine + ATP → 2-Methyl-4-amino-5-hydroxymethylpyrimidine diphosphate + ADP | cytosol | 2.7.4.7 | WP_016176123.1 or WP_016176297.1 | -
2-Methyl-4-amino-5-hydroxymethylpyrimidine diphosphatase | 2-Methyl-4-amino-5-hydroxymethylpyrimidine diphosphate + H2O → 4-Amino-2-methyl-5-phosphomethylpyrimidine + H+ + Phosphate | cytosol | - | WP_016174456.1 or WP_016175594.1 | -
Isochorismate synthase | Chorismate ⇌ Isochorismate | cytosol | 5.4.4.2 | WP_016175110.1 | -
Isopentenyl-diphosphate D-isomerase | Isopentenyl diphosphate ⇌ Dimethylallyl diphosphate | cytosol | 5.3.3.2 | WP_016174053.1 | -
Dimethylallyltranstransferase | Dimethylallyl diphosphate + Isopentenyl diphosphate → Geranyl diphosphate + Diphosphate | cytosol | 2.5.1.1 | WP_016175683.1 | -
Geranyltranstransferase | Geranyl diphosphate + Isopentenyl diphosphate → Farnesyl diphosphate + Diphosphate | cytosol | 2.5.1.10 | WP_016174977.1 or WP_016175683.1 | -
Heme O synthase | Farnesyl diphosphate + H2O + Protoheme → Heme O + Diphosphate | cytosol | 2.5.1.- | - | -
Octaprenyl pyrophosphate synthase | Farnesyl diphosphate + 5 Isopentenyl diphosphate → All-trans-Octaprenyl diphosphate + 5 Diphosphate | cytosol | 2.5.1.90 | - | -
Lipoyl(octanoyl) transferase | H+ + Octanoyl-ACP (n-C8:0ACP) → Acyl carrier protein + Octanoate (protein bound) | cytosol | - | - | -
Lipoate synthase | [4Fe-4S] iron-sulfur cluster + 2 S-Adenosyl-L-methionine + H+ + NAD+ + Octanoate (protein bound) → [2Fe-2S] iron-sulfur cluster + 2 5'-Deoxyadenosine + 2 Fe2+ + Lipoate (protein bound) + 2 L-Methionine + NADH | cytosol | - | - | -
Biotin synthase | [2Fe-2S] iron-sulfur cluster + S-Adenosyl-L-methionine + Dethiobiotin → [2Fe-1S] desulfurated iron-sulfur cluster + Biotin + 5'-Deoxyadenosine + H+ + L-Methionine | cytosol | - | - | -
ISC [2Fe-2S] regeneration | [2Fe-1S] desulfurated iron-sulfur cluster + IscS with bound sulfur + IscU scaffold protein → 4 H+ + IscS sulfur acceptor protein + IscU with bound [2Fe-2S] cluster | cytosol | - | WP_016174225.1 and WP_016174369.1 | -
ISC Cysteine desulfuration | L-Cysteine + IscS sulfur acceptor protein → L-Alanine + IscS with bound sulfur | cytosol | - | WP_016174163.1 or WP_016174369.1 | -
Alanine transaminase | L-Alanine + Pyridoxal 5'-phosphate → Pyridoxamine 5'-phosphate + Pyruvate | cytosol | - | WP_035009993.1 | -
Hypothetical enyme | H2O + Pyridoxamine 5'-phosphate → Phosphate + Pyridoxamine | cytosol | 3.1.3.74 | WP_016175816.1 | -
Pyridoxamine 5'-phosphate oxidase | H2O + O2 + Pyridoxamine 5'-phosphate → Hydrogen peroxide + Ammonium + Pyridoxal 5'-phosphate | cytosol | 1.4.3.5 | - | -
D-alanine transaminase | D-Alanine + Pyridoxal 5'-phosphate → Pyridoxamine 5'-phosphate + Pyruvate | cytosol | - | WP_035009993.1 | -
Pyridoxal 5-phosphate phosphatase | H2O + Pyridoxal 5'-phosphate → Phosphate + Pyridoxal | cytosol | 3.1.3.74 | WP_016174555.1 or WP_016175594.1 or WP_016175816.1 or WP_016176217.1 | -
Pyridoxal kinase | ATP + Pyridoxal → ADP + H+ + Pyridoxal 5'-phosphate | cytosol | 2.7.1.35 | - | -
ISC [2Fe-2S] Synthesis II | FADH2 + 2 Fe2+ + 2 IscS with bound sulfur + IscU with bound [2Fe-2S] cluster → FAD + 6 H+ + 2 IscS sulfur acceptor protein + IscU with two bound [2Fe-2S] clusters | cytosol | - | - | -
ISC [4Fe-4S] Reduction | FADH2 + 2 H+ + IscU with two bound [2Fe-2S] clusters → FAD + IscU with bound [4Fe-4S] cluster | cytosol | - | WP_016174225.1 | -
ISC [4Fe-4S] Transfer | 4 H+ + IscU with bound [4Fe-4S] cluster → [4Fe-4S] iron-sulfur cluster + IscU scaffold protein | cytosol | - | - | -
5'-deoxyadenosine nuclosidase | 5'-Deoxyadenosine + H2O → 5'-deoxyribose + Adenine | cytosol | - | WP_016174158.1 | -
Ferrochelatase | Fe2+ + Protoporphyrin → 2 H+ + Protoheme | cytosol | 4.99.1.1 | WP_016175041.1 or WP_016176076.1 | -
NAD diphosphatase | H2O + NAD+ → AMP + 2 H+ + NMN | cytosol | 3.6.1.9 | WP_016174951.1 | -
Nicotinamide-nucleotide adenylyltransferase | ATP + H+ + NMN → NAD+ + Diphosphate | cytosol | 2.7.7.18 | WP_016175363.1 | -
NAD kinase | ATP + NAD+ → ADP + H+ + NADP+ | cytosol | 2.7.1.23 | WP_016175794.1 | -
NADP phosphatase | H2O + NADP+ → NAD+ + Phosphate | cytosol | 3.1.3.- | - | -
NAD synthase (nh3) | ATP + Deamino-NAD+ + Ammonium → AMP + H+ + NAD+ + Diphosphate | cytosol | 6.3.1.5 | WP_016174450.1 | -
Nicotinamidase | H2O + Nicotinamide → Nicotinate + Ammonium | cytosol | 3.5.1.19 | WP_016174159.1 or WP_016174713.1 | -
Octanoate non-lipoylated apo domain ligase | ATP + H+ + Octanoate (n-C8:0) → AMP + Octanoate (protein bound) + Diphosphate | cytosol | - | WP_016175724.1 | -
Pantothenate kinase | ATP + (R)-Pantothenate → D-4'-Phosphopantothenate + ADP + H+ | cytosol | 2.7.1.33 | WP_016176328.1 | -
Phosphopantothenate-cysteine ligase | D-4'-Phosphopantothenate + CTP + L-Cysteine → N-((R)-4-Phosphopantothenoyl)-L-cysteine + CMP + H+ + Diphosphate | cytosol | 6.3.2.5 | WP_016174465.1 | -
Phosphopantothenoylcysteine decarboxylase | N-((R)-4-Phosphopantothenoyl)-L-cysteine + H+ → CO2 + Pantetheine 4'-phosphate | cytosol | 4.1.1.36 | WP_016174465.1 or WP_016174466.1 | -
Pantetheine-phosphate adenylyltransferase | ATP + H+ + Pantetheine 4'-phosphate → Dephospho-CoA + Diphosphate | cytosol | 2.7.7.3 | WP_016174858.1 | -
Dephospho-CoA kinase | ATP + Dephospho-CoA → ADP + CoA + H+ | cytosol | 2.7.1.24 | WP_016174870.1 | -
Riboflavin kinase | ATP + Riboflavin → ADP + FMN + H+ | cytosol | 2.7.1.26 | WP_016174377.1 or WP_016175308.1 | -
FMN adenylyltransferase | ATP + FMN + H+ → FAD + Diphosphate | cytosol | 2.7.7.2 | WP_016175308.1 | -
FMN reductase | FMN + H+ + NADH → Reduced FMN + NAD+ | cytosol | 1.5.1.42 | WP_016174478.1 or WP_016174924.1 or WP_016176365.1 | -
FMN reductase | FMN + H+ + NADPH → Reduced FMN + NADP+ | cytosol | 1.5.1.39 | WP_016174478.1 or WP_016176365.1 | -
Coproporphyrinogen oxidase (O2 required) | Coproporphyrinogen III + 2 H+ + O2 → 2 CO2 + 2 H2O + Protoporphyrinogen IX | cytosol | 1.3.3.3 | WP_016175302.1 | -
Protoporphyrinogen oxidase (aerobic) | 1.5 O2 + Protoporphyrinogen IX → 3 H2O + Protoporphyrin | cytosol | 1.3.3.4 | WP_016174000.1 | -
Glutamate-1-semialdehyde aminotransferase | L-Glutamate 1-semialdehyde ⇌ 5-Amino-4-oxopentanoate | cytosol | 5.4.3.8 | - | -
Porphobilinogen synthase | 2 5-Amino-4-oxopentanoate → H+ + 2 H2O + Porphobilinogen | cytosol | 4.2.1.24 | - | -
Hydroxymethylbilane synthase | H2O + 4 Porphobilinogen → Hydroxymethylbilane + 4 Ammonium | cytosol | 4.3.1.8 | - | -
Uroporphyrinogen-III synthase | Hydroxymethylbilane → H2O + Uroporphyrinogen III | cytosol | 4.2.1.75 | - | -
Uroporphyrinogen decarboxylase (uroporphyrinogen III) | 4 H+ + Uroporphyrinogen III → 4 CO2 + Coproporphyrinogen III | cytosol | 4.1.1.37 | - | -
Glutamyl-tRNA reductase | L-Glutamyl-tRNA(Glu) + H+ + NADPH → L-Glutamate 1-semialdehyde + NADP+ + TRNA (Glu) | cytosol | 1.2.1.70 | - | -
Glutamyl-tRNA synthetase | ATP + L-Glutamate + TRNA (Glu) → AMP + L-Glutamyl-tRNA(Glu) + Diphosphate | cytosol | 6.1.1.24 | WP_071859170.1 | -
Pyridoxine 5-phosphate phosphatase | H2O + Pyridoxine 5'-phosphate → Phosphate + Pyridoxine | cytosol | 3.1.3.74 | WP_016175816.1 or WP_016176217.1 | -
Pyridoxine kinase | ATP + Pyridoxine → ADP + H+ + Pyridoxine 5'-phosphate | cytosol | 2.7.1.35 | - | -

Genes: WP_016174456.1, WP_016175594.1, WP_016174917.1, WP_016174158.1, WP_016174019.1, WP_016174742.1, WP_035009993.1, WP_016175302.1, WP_016174764.1, WP_016174376.1, WP_016173897.1, WP_016175683.1, WP_016174047.1, WP_016175484.1, WP_016176261.1, WP_016173877.1, WP_016174554.1, WP_016174870.1, WP_016175183.1, WP_016175041.1, WP_016176076.1, WP_016175308.1, WP_016174478.1, WP_016174924.1, WP_016176365.1, WP_071859170.1, WP_016174977.1, WP_016173883.1, WP_016174137.1, WP_016175795.1, WP_016176121.1, WP_016176123.1, WP_016176297.1, WP_016175816.1, WP_016174225.1, WP_016174369.1, WP_016175110.1, WP_016174163.1, WP_016174053.1, WP_016174951.1, WP_016175794.1, WP_016174450.1, WP_016175363.1, WP_016174159.1, WP_016174713.1, WP_016175108.1, WP_016175724.1, WP_016175890.1, WP_016176217.1, WP_016176151.1, WP_016176328.1, WP_016174465.1, WP_016174466.1, WP_016174000.1, WP_016174858.1, WP_016174555.1, WP_016174377.1, WP_016175182.1, WP_016176385.1, WP_016175111.1, WP_016175109.1, WP_016175113.1, WP_016176122.1